Nostoc-punctiforme (paromita98/RECONSTRUCTION-OF-GENOME-SCALE-METABOLIC-MODEL): chitin degradation II (Vibrio)
Organism: Nostoc punctiforme
8 reactions.

reaction | equation | compartment | EC | gene rule | PMID
chitobiose N-acetylglucosaminohydrolase | H2O + Chitobiose => 2 N-Acetyl-D-glucosamine | cytosol | 3.2.1.52, 3.2.1.29, 3.2.1.30 | - | -
beta-D-Galactosyl-1,4-beta-D-glucosylceramide N-acetylhexosaminohydrolase | H2O + GA2 => N-Acetyl-D-chondrosamine + LacCer | cytosol | 3.2.1.52, 3.2.1.29, 3.2.1.30 | - | -
Trihexosylceramide N-acetylhexosaminohydrolase | H2O + Globoside => N-Acetyl-D-chondrosamine + Trihexosylceramide | cytosol | 3.2.1.52, 3.2.1.29, 3.2.1.30 | - | -
N-Acetyl-D-galactosaminyl-(N-acetylneuraminyl)-D-galactosyl-D- glucosylceramide N-acetylhexosaminohydrolase | H2O + GM2 => N-Acetyl-D-chondrosamine + GM3 | cytosol | 3.2.1.52, 3.2.1.29, 3.2.1.30 | - | -
chitobiose N-acetylglucosaminohydrolase | H2O + Chitobiose => 2 N-Acetyl-beta-D-glucosamine | cytosol | 3.2.1.52, 3.2.1.29, 3.2.1.30 | - | -
beta-D-Galactosyl-1,4-beta-D-glucosylceramide N-acetylhexosaminohydrolase | H2O + GA2 => LacCer + N-Acetyl-beta-D-galactosamine | cytosol | 3.2.1.52, 3.2.1.29, 3.2.1.30 | - | -
Trihexosylceramide N-acetylhexosaminohydrolase | H2O + Globoside => Trihexosylceramide + N-Acetyl-beta-D-galactosamine | cytosol | 3.2.1.52, 3.2.1.29, 3.2.1.30 | - | -
N-Acetyl-D-galactosaminyl-(N-acetylneuraminyl)-D-galactosyl-D- glucosylceramide N-acetylhexosaminohydrolase | H2O + GM2 => GM3 + N-Acetyl-beta-D-galactosamine | cytosol | 3.2.1.52, 3.2.1.29, 3.2.1.30 | - | -